bja00920 in an organism or community that the file does not name
Subsystem of temp_beforeGIMME (diCenzo-Lab/011_2023_Soybean_FBA), a genome-scale metabolic model of an organism or community that the file does not name. It holds 9 reactions and 17 genes.
The model file names no subsystems; reactions are grouped by the subsystem or pathway that their identifiers have in BiGG, VMH, KEGG or MetaCyc, so a group may be only a fragment of its pathway.

- Bacteroid_accoa + Bacteroid_hom__L -> Bacteroid_achms + Bacteroid_coa in the cytosol. Bacteroid_HSAT, encoded by Bacteroid_bll7862 or Bacteroid_blr1399 or Bacteroid_blr6677.
- Bacteroid_hom__L + Bacteroid_succoa -> Bacteroid_coa + Bacteroid_suchms in the cytosol. Bacteroid_HSST, encoded by Bacteroid_bll0244 or Bacteroid_bll6280.
- Bacteroid_accoa + Bacteroid_ser__L -> Bacteroid_acser + Bacteroid_coa in the cytosol. Bacteroid_SERATi, encoded by Bacteroid_bll5586 or Bacteroid_bll7158 or Bacteroid_blr2371.
- Bacteroid_acser + Bacteroid_h2s -> Bacteroid_ac + Bacteroid_cys__L + Bacteroid_h in the cytosol. Bacteroid_CYSS, encoded by Bacteroid_bll0236 or Bacteroid_bll4453 or Bacteroid_bll4682.
- Bacteroid_atp + Bacteroid_h + Bacteroid_so4 -> Bacteroid_aps + Bacteroid_ppi in the cytosol. Bacteroid_SADT, encoded by Bacteroid_bll1475 and Bacteroid_bll1476.
- Bacteroid_aps + Bacteroid_atp -> Bacteroid_adp + Bacteroid_h + Bacteroid_paps in the cytosol. Bacteroid_ADSK, encoded by Bacteroid_bll1475.
- 5 Bacteroid_h + 3 Bacteroid_nadph + Bacteroid_so3 -> 3 Bacteroid_h2o + Bacteroid_h2s + 3 Bacteroid_nadp in the cytosol. Bacteroid_SULR, encoded by (Bacteroid_bll4570 or Bacteroid_bll7967) and Bacteroid_blr1479.
- Bacteroid_h2o + Bacteroid_pap -> Bacteroid_amp + Bacteroid_pi in the cytosol. Bacteroid_BPNT, no gene assigned.
- Bacteroid_paps + Bacteroid_trdrd -> 2 Bacteroid_h + Bacteroid_pap + Bacteroid_so3 + Bacteroid_trdox in the cytosol. Bacteroid_PASR, encoded by Bacteroid_blr1481.